# Methane metabolism - Mycoplasmopsis synoviae ATCC 25204
KEGG pathway mso00680
Organism: Mycoplasmopsis synoviae ATCC 25204 (Prokaryotes > Bacteria > Mycoplasmatota > Mycoplasmopsis)
The steps and any description are KEGG's general ones. This genome's genes are matched to them by orthology.
Only part of this genome's gene assignments is listed here.
Class: Metabolism > Energy metabolism

Formaldehyde assimilation, ribulose monophosphate pathway (module M00345, partly present):
1. D-Ribulose 5-phosphate + Formaldehyde => D-arabino-Hex-3-ulose 6-phosphate. Reaction R05338.
2. D-arabino-Hex-3-ulose 6-phosphate => D-Fructose 6-phosphate. Reaction R05339.
3. D-Fructose 6-phosphate => D-Fructose 1,6-bisphosphate. ATP + D-Fructose 6-phosphate <=> ADP + D-Fructose 1,6-bisphosphate (R00756, EC 2.7.1.11). Catalysed by 6-phosphofructokinase 1: VY93_01620.
4. D-Fructose 1,6-bisphosphate <=> D-Glyceraldehyde 3-phosphate. D-Fructose 1,6-bisphosphate <=> Glycerone phosphate + D-Glyceraldehyde 3-phosphate (R01068, EC 4.1.2.13). Catalysed by fructose-bisphosphate aldolase, class II: VY93_01925.

Further reactions:
- Glycine => L-Serine. 5,10-Methylenetetrahydrofolate + Glycine + H2O <=> Tetrahydrofolate + L-Serine (R00945, EC 2.1.2.1). Catalysed by glycine hydroxymethyltransferase: glyA (VY93_01665).
- 2-Phospho-D-glycerate <=> Phosphoenolpyruvate. 2-Phospho-D-glycerate <=> Phosphoenolpyruvate + H2O (R00658, EC 4.2.1.11). Catalysed by enolase 1/2/3: VY93_00070.
- Acetate <=> Acetyl phosphate. ATP + Acetate <=> ADP + Acetyl phosphate (R00315, EC 2.7.2.1). Catalysed by acetate kinase: VY93_03550.
- Acetyl phosphate <=> Acetyl-CoA. Acetyl-CoA + Orthophosphate <=> CoA + Acetyl phosphate (R00230, EC 2.3.1.8). Catalysed by phosphate acetyltransferase: VY93_03555.
- L-Serine => 5,10-Methylenetetrahydromethanopterin. L-Serine + 5,6,7,8-Tetrahydromethanopterin <=> 5,10-Methylenetetrahydromethanopterin + Glycine + H2O (R09099, EC 2.1.2.1). Catalysed by glycine hydroxymethyltransferase: glyA.
- 2-Phospho-D-glycerate <=> 3-Phospho-D-glycerate (R01518, EC 5.4.2.12). Catalysed by 2,3-bisphosphoglycerate-independent phosphoglycerate mutase: VY93_03570.
